# Cardiolipin Biosynthesis CL(a-13:0/i-14:0/i-14:0/15:0) (PW398225)

Organism: Homo sapiens
Category: Metabolic

## Reactions among these elements
1. Dihydroxyacetone phosphate + NADH => Glycerol 3-phosphate + NAD; catalyst: Glycerol-3-phosphate dehydrogenase [NAD(+)], cytoplasmic (GPD1)
2. Anteisotridecanoyl-CoA + Glycerol 3-phosphate => Coenzyme A + LysoPA(a-13:0/0:0); catalyst: Glycerol-3-phosphate acyltransferase (GPAM)
3. LysoPA(a-13:0/0:0) + Isotetradecanoyl-CoA => PA(a-13:0/i-14:0) + Coenzyme A; catalyst: 1-Acyl-sn-glycerol-3-phosphate acyltransferase epsilon (AGPAT5)
4. Cytidine triphosphate + PA(a-13:0/i-14:0) => Pyrophosphate + CDP-DG(a-13:0/i-14:0); catalyst: Phosphatidate cytidylyltransferase 2 (CDS2)
5. CDP-DG(a-13:0/i-14:0) + Glycerol 3-phosphate => PGP(a-13:0/i-14:0) + Cytidine monophosphate; catalyst: CDP-diacylglycerol--glycerol-3-phosphate 3-phosphatidyltransferase, mitochondrial (PGS1)

## Proteins
Glycerol-3-phosphate dehydrogenase [NAD(+)], cytoplasmic (GPD1, P21695); 1-Acyl-sn-glycerol-3-phosphate acyltransferase epsilon (AGPAT5, Q9NUQ2); Phosphatidate cytidylyltransferase 2 (CDS2, O95674); CDP-diacylglycerol--glycerol-3-phosphate 3-phosphatidyltransferase, mitochondrial (PGS1, Q32NB8); Phosphatidylglycerophosphatase and protein-tyrosine phosphatase 1 (PTPMT1, Q8WUK0); Cardiolipin synthase (CRLS1, Q9UJA2); Glycerol-3-phosphate acyltransferase

## Genes in the diagram
GPAM

## Metabolites
Anteisotridecanoyl-CoA; CDP-DG(a-13:0/i-14:0); Coenzyme A; Cytidine monophosphate; Cytidine triphosphate; Dihydroxyacetone phosphate; Glycerol 3-phosphate; Hydrogen Ion; Isotetradecanoyl-CoA; LysoPA(a-13:0/0:0); NAD; NADH; PA(a-13:0/i-14:0); PG(16:0/16:0); PGP(a-13:0/i-14:0); Phosphate; Pyrophosphate; Water

## Description
Cardiolipin (CL) is an important component of the inner mitochondrial membrane where it constitutes about 20% of the total lipid composition. It is essential for the optimal function of numerous enzymes that are involved in mitochondrial energy metabolism (Wikipedia). Cardiolipin biosynthesis occurs mainly in the mitochondria, but there also exists an alternative synthesis route for CDP-diacylglycerol that takes place in the endoplasmic reticulum. This second route may supplement this pathway. All membrane-localized enzymes are coloured dark green in the image. First, dihydroxyacetone phosphate (or glycerone phosphate) from glycolysis is used by the cytosolic enzyme glycerol-3-phosphate dehydrogenase [NAD(+)] to synthesize sn-glycerol 3-phosphate. Second, the mitochondrial outer membrane enzyme glycerol-3-phosphate acyltransferase esterifies an acyl-group to the sn-1 position of sn-glycerol 3-phosphate to form 1-acyl-sn-glycerol 3-phosphate (lysophosphatidic acid or LPA). Third, the enzyme 1-acyl-sn-glycerol-3-phosphate acyltransferase converts LPA into phosphatidic acid (PA or 1,2-diacyl-sn-glycerol 3-phosphate) by esterifying an acyl-group to the sn-2 position of the glycerol backbone. PA is then transferred to the inner mitochondrial membrane to continue cardiolipin synthesis. Fourth, magnesium-dependent phosphatidate cytidylyltransferase catalyzes the conversion of PA into CDP-diacylglycerol. Fifth, CDP-diacylglycerol--glycerol-3-phosphate 3-phosphatidyltransferase synthesizes phosphatidylglycerophosphate (PGP). Sixth, phosphatidylglycerophosphatase and protein-tyrosine phosphatase dephosphorylates PGP to form phosphatidylglycerol (PG). Last, cardiolipin synthase catalyzes the synthesis of cardiolipin by transferring a phosphatidyl group from a second CDP-diacylglycerol to PG. It requires a divalent metal cation cofactor.

## References
PMID 16678169, PMID 21173190, PMID 22409430, PMID 16460752